Cyanoamino acid metabolism - Bacillus sp. OxB-1
KEGG pathway baco00460
Organism: Bacillus sp. OxB-1 (Prokaryotes > Bacteria > Bacilli > Bacillus)
Projected from a reference pathway through KEGG orthologs, so not all of it need apply to this organism.
Class: Metabolism > Metabolism of other amino acids

[Reactions]
Hydrogen cyanide => Ammonia. Hydrogen cyanide + 2 H2O <=> Ammonia + Formate (R00152, EC 3.5.5.-). Catalysed by cyanide dihydratase: OXB_1096.
Glycine <=> L-Serine. 5,10-Methylenetetrahydrofolate + Glycine + H2O <=> Tetrahydrofolate + L-Serine (R00945, EC 2.1.2.1). Catalysed by glycine hydroxymethyltransferase: OXB_1432.
(Z)-Phenylacetaldehyde oxime => Phenylacetonitrile. (Z)-Phenylacetaldehyde oxime <=> Phenylacetonitrile + H2O (R07638, EC 4.8.1.4). Catalysed by phenylacetaldoxime dehydratase: OXB_1097.
